Organism: Bos taurus
Category: Metabolite Pathway / Metabolic
Propagated by homology from SMP0015146

Description
Phosphatidylethanolamines (PE) are a class of phospholipids that incorporate a phosphoric acid headgroup into a diacylglycerol backbone. They are the second most abundant phospholipid in eukaryotic cell membranes, and contrary to phosphatidylcholine, it is concentrated with phosphatidylserine in the cell membrane's inner leaflet. In the visualization, all enzymes that are dark green in colour are membrane-localized. The first pathway synthesizes phosphatidylethanolamine from ethanolamine via the Kennedy pathway. First, the cytosol-localized enzyme choline/ethanolamine kinase catalyzes the conversion of choline into phosphocholine. Second, choline-phosphate cytidylyltransferase, localized to the endoplasmic reticulum membrane, catalyzes the conversion of phosphocholine to CDP-choline. Last, choline/ethanolaminephosphotransferase catalyzes phosphatidylcholine biosynthesis from CDP-choline. It requires either magnesium or manganese ions as cofactors. Phosphatidylethanolamine is also synthesized from phosphatidylserine at the mitochondrial inner membrane by phosphatidylserine decarboxylase. Phosphatidylserine, itself, is synthesized using a base-exchange reaction with phosphatidylcholine. This reaction is catalyzed by phosphatidylserine synthase which is located in the endoplasmic reticulum membrane.

Proteins
Phosphatidylserine decarboxylase proenzyme, mitochondrial (PISD, Q58DH2); Ethanolamine-phosphate cytidylyltransferase (PCYT2, Q5EA75); Choline kinase alpha (CHKA, F1MI39); Phosphatidylserine synthase 1 (PTDSS1, Q2KHY9); Ethanolaminephosphotransferase 1 (SELENOI, Q17QM4)

Metabolites
Adenosine diphosphate; Adenosine triphosphate; CDP-Ethanolamine; Carbon dioxide; Choline; Cytidine monophosphate; Cytidine triphosphate; DG(16:0/16:0/0:0); Ethanolamine; Hydrogen Ion; L-Serine; O-Phosphoethanolamine; PC(16:0/16:0); PE(16:0/16:0); PS(16:0/16:0); Pyrophosphate

Reactions
1. PC(16:0/16:0) + L-Serine => Choline + PS(16:0/16:0); catalysed by Phosphatidylserine synthase 1 (PTDSS1); EC 2.7.8.-
2. Transport: PS(16:0/16:0) [Endoplasmic Reticulum Membrane] => PS(16:0/16:0) [Mitochondrial Inner Membrane]
3. PS(16:0/16:0) => PE(16:0/16:0) + Carbon dioxide; catalysed by Phosphatidylserine decarboxylase proenzyme, mitochondrial (PISD)
4. Transport: PE(16:0/16:0) [Endoplasmic Reticulum Membrane] => PE(16:0/16:0) [Mitochondrial Inner Membrane]
5. Ethanolamine + Adenosine triphosphate => Adenosine diphosphate + Hydrogen Ion + O-Phosphoethanolamine; catalysed by Choline kinase alpha (CHKA); EC 2.7.1.82
6. Cytidine triphosphate + O-Phosphoethanolamine => CDP-Ethanolamine + Pyrophosphate; catalysed by Ethanolamine-phosphate cytidylyltransferase (PCYT2); EC 2.7.7.14
7. CDP-Ethanolamine + DG(16:0/16:0/0:0) => Cytidine monophosphate + PE(16:0/16:0); catalysed by Ethanolaminephosphotransferase 1 (SELENOI)

Linked pathways
Phosphatidylcholine Biosynthesis via PC(16:0/16:0)

References
PMID 19393038, PMID 16305752, PMID 6859873

Pathway: Phosphatidylethanolamine Biosynthesis PE(16:0/16:0) (SMP0082317, PW083335)